# Sulfur relay system - Francisella tularensis subsp. holarctica OSU18
KEGG pathway fth04122
Organism: Francisella tularensis subsp. holarctica OSU18 (Prokaryotes > Bacteria > other Gammaproteobacteria > Francisella)
The steps and any description are KEGG's general ones. This genome's genes are matched to them by orthology.
Class: Genetic Information Processing > Folding, sorting and degradation

Ubiquitin and ubiquitin-like proteins (Ubls) are signalling messengers that control many cellular functions, such as cell proliferation, apoptosis, and DNA repair. It is suggested that Ub-protein modification evolved from prokaryotic sulfurtransfer systems. Molybdenum cofactor (Moco) and thiamin are sulfur-containing cofactors whose biosynthesis includes a key sulfur transfer step that uses unique sulfur carrier proteins, MoaD and ThiS. Ubiquitin, MoaD, and ThiS are all structurally related proteins whose C-termini are activated through adenylation by homologous E1-like enzymes. s2T biosynthesis may share similar chemistry with Moco and thiamin synthesis. In Saccharomyces cerevisiae, Urm1 and Uba4 function as part of a ubl protein conjugation system, though they have sequence homology to bacterial sulfur-transfer enzymes and the ability to function in sulfur transfer.

Interactions and regulation (reference wiring, genes placed by orthology)
* iscS activates FTH_0010 [TST].
* dsrC activates trmU by binding.

Genes
* iscS (FTH_0720): cysteine desulfarase [K04487; EC 2.8.1.7]
* FTH_0010: sulfur transferase [K01011; EC 2.8.1.1, 2.8.1.2]
* dsrC (FTH_1553): dissimilatory sulfite reductase subunit gamma [K11179; EC 2.8.1.-]
* trmU (FTH_0068): tRNA (5-methylaminomethyl-2-thiouridylate)-methyltransferase [K00566; EC 2.8.1.13]
